Cardiolipin Biosynthesis CL(i-12:0/a-13:0/i-17:0/i-24:0)[rac] (SMP0542231)

Organism: Bos taurus
Category: Metabolite Pathway / Metabolic
Propagated by homology from SMP0357178

Description:
Cardiolipin (CL) is an important component of the inner mitochondrial membrane where it constitutes about 20% of the total lipid composition. It is essential for the optimal function of numerous enzymes that are involved in mitochondrial energy metabolism (Wikipedia). Cardiolipin biosynthesis occurs mainly in the mitochondria, but there also exists an alternative synthesis route for CDP-diacylglycerol that takes place in the endoplasmic reticulum. This second route may supplement this pathway. All membrane-localized enzymes are coloured dark green in the image. First, dihydroxyacetone phosphate (or glycerone phosphate) from glycolysis is used by the cytosolic enzyme glycerol-3-phosphate dehydrogenase [NAD(+)] to synthesize sn-glycerol 3-phosphate. Second, the mitochondrial outer membrane enzyme glycerol-3-phosphate acyltransferase esterifies an acyl-group to the sn-1 position of sn-glycerol 3-phosphate to form 1-acyl-sn-glycerol 3-phosphate (lysophosphatidic acid or LPA). Third, the enzyme 1-acyl-sn-glycerol-3-phosphate acyltransferase converts LPA into phosphatidic acid (PA or 1,2-diacyl-sn-glycerol 3-phosphate) by esterifying an acyl-group to the sn-2 position of the glycerol backbone. PA is then transferred to the inner mitochondrial membrane to continue cardiolipin synthesis. Fourth, magnesium-dependent phosphatidate cytidylyltransferase catalyzes the conversion of PA into CDP-diacylglycerol. Fifth, CDP-diacylglycerol--glycerol-3-phosphate 3-phosphatidyltransferase synthesizes phosphatidylglycerophosphate (PGP). Sixth, phosphatidylglycerophosphatase and protein-tyrosine phosphatase dephosphorylates PGP to form phosphatidylglycerol (PG). Last, cardiolipin synthase catalyzes the synthesis of cardiolipin by transferring a phosphatidyl group from a second CDP-diacylglycerol to PG. It requires a divalent metal cation cofactor.

Reactions among these elements:
1. Dihydroxyacetone phosphate + NADH => Glycerol 3-phosphate + NAD; catalysed by Glycerol-3-phosphate dehydrogenase [NAD(+)], cytoplasmic (GPD1)
2. Isododecanoyl-CoA + Glycerol 3-phosphate => Coenzyme A + LysoPA(i-12:0/0:0); catalysed by Glycerol-3-phosphate acyltransferase
3. LysoPA(i-12:0/0:0) + Anteisotridecanoyl-CoA => PA(i-12:0/a-13:0) + Coenzyme A; catalysed by 1-Acyl-sn-glycerol-3-phosphate acyltransferase epsilon
4. Cytidine triphosphate + PA(i-12:0/a-13:0) => Pyrophosphate + CDP-DG(i-12:0/a-13:0); catalysed by Phosphatidate cytidylyltransferase 2
5. CDP-DG(i-12:0/a-13:0) + Glycerol 3-phosphate => PGP(i-12:0/a-13:0) + Cytidine monophosphate; catalysed by CDP-diacylglycerol--glycerol-3-phosphate 3-phosphatidyltransferase, mitochondrial

Proteins:
Glycerol-3-phosphate dehydrogenase [NAD(+)], cytoplasmic (GPD1, Q5EA88); Phosphatidate cytidylyltransferase 2 (CDS2, A0JNC1); CDP-diacylglycerol--glycerol-3-phosphate 3-phosphatidyltransferase, mitochondrial (PGS1, Q2KJ28)

Metabolites:
Anteisotridecanoyl-CoA; CDP-DG(i-12:0/a-13:0); CDP-DG(i-17:0/i-24:0); Cytidine monophosphate; Cytidine triphosphate; Dihydroxyacetone phosphate; Glycerol 3-phosphate; Isododecanoyl-CoA; LysoPA(i-12:0/0:0); NAD; NADH; PA(i-12:0/a-13:0); PG(16:0/16:0); PGP(i-12:0/a-13:0)

References:
PMID 16305752, PMID 16276094, PMID 19393038